Biosynthesis of secondary metabolites - Sphingobacterium zhuxiongii (part 1 of 2)
KEGG pathway sphe01110
Organism: Sphingobacterium zhuxiongii (Prokaryotes > Bacteria > Bacteroidota > Sphingobacterium)
The steps and any description are KEGG's general ones. This genome's genes are matched to them by orthology.
Class: Pathway map

Valine/isoleucine biosynthesis, pyruvate => valine / 2-oxobutanoate => isoleucine (module M00019, complete in this genome):
1. Pyruvate <=> (S)-2-Acetolactate. (S)-2-Acetolactate + CO2 <=> 2 Pyruvate (R00226, EC 2.2.1.6). Catalysed by acetolactate synthase I/II/III large subunit: ilvB (GFH32_14825); acetolactate synthase I/III small subunit: ilvN (GFH32_14830).
2. (S)-2-Acetolactate <=> 3-Hydroxy-3-methyl-2-oxobutanoic acid (R05071, EC 1.1.1.86). Catalysed by ketol-acid reductoisomerase: ilvC (GFH32_14840).
3. 3-Hydroxy-3-methyl-2-oxobutanoic acid <=> (R)-2,3-Dihydroxy-3-methylbutanoate. (R)-2,3-Dihydroxy-3-methylbutanoate + NADP+ <=> 3-Hydroxy-3-methyl-2-oxobutanoic acid + NADPH + H+ (R04440, EC 1.1.1.86). Catalysed by ketol-acid reductoisomerase: ilvC.
* Alternative to steps 2-3: (S)-2-Acetolactate => (R)-2,3-Dihydroxy-3-methylbutanoate. (R)-2,3-Dihydroxy-3-methylbutanoate + NADP+ <=> (S)-2-Acetolactate + NADPH + H+ (R04439, EC 1.1.1.86). Catalysed by ketol-acid reductoisomerase: ilvC.
4. (R)-2,3-Dihydroxy-3-methylbutanoate <=> 3-Methyl-2-oxobutanoic acid. (R)-2,3-Dihydroxy-3-methylbutanoate <=> 3-Methyl-2-oxobutanoic acid + H2O (R04441, EC 4.2.1.9). Catalysed by dihydroxy-acid dehydratase: ilvD (GFH32_08855), ilvD (GFH32_14820).
5. 3-Methyl-2-oxobutanoic acid <=> L-Valine. L-Valine + 2-Oxoglutarate <=> 3-Methyl-2-oxobutanoic acid + L-Glutamate (R01214, EC 2.6.1.42). Catalysed by branched-chain amino acid aminotransferase: GFH32_02625, GFH32_08505, GFH32_14815.
6. New starting compound: 2-Oxobutanoate <=> (S)-2-Aceto-2-hydroxybutanoate. Pyruvate + 2-Oxobutanoate <=> (S)-2-Aceto-2-hydroxybutanoate + CO2 (R08648, EC 2.2.1.6). Catalysed by acetolactate synthase I/II/III large subunit: ilvB; acetolactate synthase I/III small subunit: ilvN.
7. (S)-2-Aceto-2-hydroxybutanoate <=> (R)-3-Hydroxy-3-methyl-2-oxopentanoate (R05069, EC 1.1.1.86). Catalysed by ketol-acid reductoisomerase: ilvC.
8. (R)-3-Hydroxy-3-methyl-2-oxopentanoate <=> (R)-2,3-Dihydroxy-3-methylpentanoate. (R)-2,3-Dihydroxy-3-methylpentanoate + NADP+ <=> (R)-3-Hydroxy-3-methyl-2-oxopentanoate + NADPH + H+ (R05068, EC 1.1.1.86). Catalysed by ketol-acid reductoisomerase: ilvC.
9. (R)-2,3-Dihydroxy-3-methylpentanoate <=> (S)-3-Methyl-2-oxopentanoic acid. (R)-2,3-Dihydroxy-3-methylpentanoate <=> (S)-3-Methyl-2-oxopentanoic acid + H2O (R05070, EC 4.2.1.9). Catalysed by dihydroxy-acid dehydratase: ilvD.
10. (S)-3-Methyl-2-oxopentanoic acid <=> L-Isoleucine. L-Isoleucine + 2-Oxoglutarate <=> (S)-3-Methyl-2-oxopentanoic acid + L-Glutamate (R02199, EC 2.6.1.42). Catalysed by branched-chain amino acid aminotransferase: GFH32_02625, GFH32_08505, GFH32_14815.

Histidine biosynthesis, PRPP => histidine (module M00026, complete in this genome):
1. 5-Phospho-alpha-D-ribose 1-diphosphate <=> 1-(5-Phospho-D-ribosyl)-ATP. 1-(5-Phospho-D-ribosyl)-ATP + Diphosphate <=> ATP + 5-Phospho-alpha-D-ribose 1-diphosphate (R01071, EC 2.4.2.17). Catalysed by ATP phosphoribosyltransferase: GFH32_11440.
2. 1-(5-Phospho-D-ribosyl)-ATP <=> Phosphoribosyl-AMP. 1-(5-Phospho-D-ribosyl)-ATP + H2O <=> Phosphoribosyl-AMP + Diphosphate (R04035, EC 3.6.1.31). Catalysed by phosphoribosyl-AMP cyclohydrolase / phosphoribosyl-ATP pyrophosphohydrolase: GFH32_02150.
3. Phosphoribosyl-AMP <=> 5-(5-Phospho-D-ribosylaminoformimino)-1-(5-phosphoribosyl)-imidazole-4-carboxamide. Phosphoribosyl-AMP + H2O <=> 5-(5-Phospho-D-ribosylaminoformimino)-1-(5-phosphoribosyl)-imidazole-4-carboxamide (R04037, EC 3.5.4.19). Catalysed by phosphoribosyl-AMP cyclohydrolase / phosphoribosyl-ATP pyrophosphohydrolase: GFH32_02150.
4. 5-(5-Phospho-D-ribosylaminoformimino)-1-(5-phosphoribosyl)-imidazole-4-carboxamide <=> N-(5'-Phospho-D-1'-ribulosylformimino)-5-amino-1-(5''-phospho-D-ribosyl)-4-imidazolecarboxamide (R04640, EC 5.3.1.16). Catalysed by phosphoribosylformimino-5-aminoimidazole carboxamide ribotide isomerase: GFH32_02140.
5. N-(5'-Phospho-D-1'-ribulosylformimino)-5-amino-1-(5''-phospho-D-ribosyl)-4-imidazolecarboxamide <=> D-erythro-1-(Imidazol-4-yl)glycerol 3-phosphate. N-(5'-Phospho-D-1'-ribulosylformimino)-5-amino-1-(5''-phospho-D-ribosyl)-4-imidazolecarboxamide + L-Glutamine <=> D-erythro-1-(Imidazol-4-yl)glycerol 3-phosphate + 1-(5'-Phosphoribosyl)-5-amino-4-imidazolecarboxamide + L-Glutamate (R04558, EC 4.3.2.10). Catalysed by imidazole glycerol-phosphate synthase subunit HisF: hisF (GFH32_02145); imidazole glycerol-phosphate synthase subunit HisH: hisH (GFH32_02135).
6. D-erythro-1-(Imidazol-4-yl)glycerol 3-phosphate <=> 3-(Imidazol-4-yl)-2-oxopropyl phosphate. D-erythro-1-(Imidazol-4-yl)glycerol 3-phosphate <=> 3-(Imidazol-4-yl)-2-oxopropyl phosphate + H2O (R03457, EC 4.2.1.19). Catalysed by imidazoleglycerol-phosphate dehydratase / histidinol-phosphatase: hisB (GFH32_02130).
7. 3-(Imidazol-4-yl)-2-oxopropyl phosphate <=> L-Histidinol phosphate. L-Histidinol phosphate + 2-Oxoglutarate <=> 3-(Imidazol-4-yl)-2-oxopropyl phosphate + L-Glutamate (R03243, EC 2.6.1.9). Catalysed by histidinol-phosphate aminotransferase: hisC (GFH32_02125).
8. L-Histidinol phosphate <=> L-Histidinol. L-Histidinol phosphate + H2O <=> L-Histidinol + Orthophosphate (R03013, EC 3.1.3.15). Catalysed by imidazoleglycerol-phosphate dehydratase / histidinol-phosphatase: hisB.
9. L-Histidinol <=> L-Histidinal. L-Histidinol + NAD+ <=> L-Histidinal + NADH + H+ (R03012, EC 1.1.1.23). Catalysed by histidinol dehydrogenase: hisD (GFH32_11445).
10. L-Histidinal <=> L-Histidine. L-Histidinal + H2O + NAD+ <=> L-Histidine + NADH + H+ (R01163, EC 1.1.1.23). Catalysed by histidinol dehydrogenase: hisD.

Heme biosynthesis, plants and bacteria, glutamate => heme (module M00121, complete in this genome):
1. L-Glutamate <=> L-Glutamyl-tRNA(Glu). tRNA(Glu) + L-Glutamate + ATP <=> L-Glutamyl-tRNA(Glu) + Diphosphate + AMP (R05578, EC 6.1.1.17). Catalysed by glutamyl-tRNA synthetase: GFH32_01845.
2. L-Glutamyl-tRNA(Glu) <=> (S)-4-Amino-5-oxopentanoate. L-Glutamyl-tRNA(Glu) + NADPH + H+ <=> (S)-4-Amino-5-oxopentanoate + tRNA(Glu) + NADP+ (R04109, EC 1.2.1.70). Catalysed by glutamyl-tRNA reductase: hemA (GFH32_02775).
3. (S)-4-Amino-5-oxopentanoate <=> 5-Aminolevulinate. 5-Aminolevulinate <=> (S)-4-Amino-5-oxopentanoate (R02272, EC 5.4.3.8). Catalysed by glutamate-1-semialdehyde 2,1-aminomutase: GFH32_12210, hemL (GFH32_15520), GFH32_16790.
4. 5-Aminolevulinate <=> Porphobilinogen. 2 5-Aminolevulinate <=> Porphobilinogen + 2 H2O (R00036, EC 4.2.1.24). Catalysed by porphobilinogen synthase: hemB (GFH32_02765).
5. Porphobilinogen <=> Hydroxymethylbilane. 4 Porphobilinogen + H2O <=> Hydroxymethylbilane + 4 Ammonia (R00084, EC 2.5.1.61). Catalysed by hydroxymethylbilane synthase: hemC (GFH32_02770).
6. Hydroxymethylbilane <=> Uroporphyrinogen III. Hydroxymethylbilane <=> Uroporphyrinogen III + H2O (R03165, EC 4.2.1.75). Catalysed by uroporphyrinogen-III synthase: GFH32_15955.
7. Uroporphyrinogen III <=> Coproporphyrinogen III. Uroporphyrinogen III <=> Coproporphyrinogen III + 4 CO2 (R03197, EC 4.1.1.37). Catalysed by uroporphyrinogen decarboxylase: hemE (GFH32_14195).
8. Coproporphyrinogen III <=> Protoporphyrinogen IX. Coproporphyrinogen III + Oxygen <=> Protoporphyrinogen IX + 2 CO2 + 2 H2O (R03220, EC 1.3.3.3). Catalysed by coproporphyrinogen III oxidase: hemF (GFH32_10725). Alternatively: Coproporphyrinogen III + 2 S-Adenosyl-L-methionine <=> Protoporphyrinogen IX + 2 CO2 + 2 L-Methionine + 2 5'-Deoxyadenosine (R06895, EC 1.3.98.3). Catalysed by oxygen-independent coproporphyrinogen III oxidase: hemN (GFH32_13155).
9. Protoporphyrinogen IX => Protoporphyrin. Protoporphyrinogen IX + 3 Acceptor <=> Protoporphyrin + 3 Reduced acceptor (R12605, EC 1.3.99.-). Catalysed by protoporphyrinogen IX oxidase: GFH32_14190.
10. Protoporphyrin <=> Heme. Protoporphyrin + Fe2+ <=> Heme + 2 H+ (R00310, EC 4.98.1.1). Catalysed by protoporphyrin/coproporphyrin ferrochelatase: GFH32_16715.

C5 isoprenoid biosynthesis, non-mevalonate pathway (module M00096, complete in this genome):
1. D-Glyceraldehyde 3-phosphate + Pyruvate <=> 1-Deoxy-D-xylulose 5-phosphate. Pyruvate + D-Glyceraldehyde 3-phosphate <=> 1-Deoxy-D-xylulose 5-phosphate + CO2 (R05636, EC 2.2.1.7). Catalysed by 1-deoxy-D-xylulose-5-phosphate synthase: GFH32_18160.
2. 1-Deoxy-D-xylulose 5-phosphate <=> 2-C-Methyl-D-erythritol 4-phosphate. 2-C-Methyl-D-erythritol 4-phosphate + NADP+ <=> 1-Deoxy-D-xylulose 5-phosphate + NADPH + H+ (R05688, EC 1.1.1.267). Catalysed by 1-deoxy-D-xylulose-5-phosphate reductoisomerase: GFH32_13390.
3. 2-C-Methyl-D-erythritol 4-phosphate <=> 4-(Cytidine 5'-diphospho)-2-C-methyl-D-erythritol. 2-C-Methyl-D-erythritol 4-phosphate + CTP <=> 4-(Cytidine 5'-diphospho)-2-C-methyl-D-erythritol + Diphosphate (R05633, EC 2.7.7.60). Catalysed by 2-C-methyl-D-erythritol 4-phosphate cytidylyltransferase: GFH32_06435.
4. 4-(Cytidine 5'-diphospho)-2-C-methyl-D-erythritol <=> 2-Phospho-4-(cytidine 5'-diphospho)-2-C-methyl-D-erythritol. 4-(Cytidine 5'-diphospho)-2-C-methyl-D-erythritol + ATP <=> 2-Phospho-4-(cytidine 5'-diphospho)-2-C-methyl-D-erythritol + ADP (R05634, EC 2.7.1.148). Catalysed by 4-diphosphocytidyl-2-C-methyl-D-erythritol kinase: GFH32_10020.
5. 2-Phospho-4-(cytidine 5'-diphospho)-2-C-methyl-D-erythritol <=> 2-C-Methyl-D-erythritol 2,4-cyclodiphosphate. 2-Phospho-4-(cytidine 5'-diphospho)-2-C-methyl-D-erythritol <=> 2-C-Methyl-D-erythritol 2,4-cyclodiphosphate + CMP (R05637, EC 4.6.1.12). Catalysed by 2-C-methyl-D-erythritol 2,4-cyclodiphosphate synthase: GFH32_14580.
6. 2-C-Methyl-D-erythritol 2,4-cyclodiphosphate <=> 1-Hydroxy-2-methyl-2-butenyl 4-diphosphate. 2-C-Methyl-D-erythritol 2,4-cyclodiphosphate + 2 Reduced ferredoxin <=> 1-Hydroxy-2-methyl-2-butenyl 4-diphosphate + H2O + 2 Oxidized ferredoxin (R08689, EC 1.17.7.1). Catalysed by (E)-4-hydroxy-3-methylbut-2-enyl-diphosphate synthase: ispG (GFH32_14390). Alternatively: 1-Hydroxy-2-methyl-2-butenyl 4-diphosphate + H2O + Oxidized flavodoxin <=> 2-C-Methyl-D-erythritol 2,4-cyclodiphosphate + Reduced flavodoxin (R10859, EC 1.17.7.3). Catalysed by (E)-4-hydroxy-3-methylbut-2-enyl-diphosphate synthase: ispG.
7. 1-Hydroxy-2-methyl-2-butenyl 4-diphosphate <=> Isopentenyl diphosphate. 1-Hydroxy-2-methyl-2-butenyl 4-diphosphate + 2 Reduced ferredoxin + 2 H+ <=> Isopentenyl diphosphate + 2 Oxidized ferredoxin + H2O (R05884, EC 1.17.7.4). Catalysed by 4-hydroxy-3-methylbut-2-en-1-yl diphosphate reductase: GFH32_16720.
8. Isopentenyl diphosphate <=> Dimethylallyl diphosphate (R01123, EC 5.3.3.2). Catalysed by isopentenyl-diphosphate Delta-isomerase: GFH32_11250.

Lysine biosynthesis, DAP aminotransferase pathway, aspartate => lysine (module M00527, complete in this genome):
1. L-Aspartate <=> 4-Phospho-L-aspartate. ATP + L-Aspartate <=> ADP + 4-Phospho-L-aspartate (R00480, EC 2.7.2.4). Catalysed by aspartate kinase: GFH32_06805, GFH32_08170; bifunctional aspartokinase / homoserine dehydrogenase 1: thrA (GFH32_14040).
2. 4-Phospho-L-aspartate <=> L-Aspartate 4-semialdehyde. L-Aspartate 4-semialdehyde + Orthophosphate + NADP+ <=> 4-Phospho-L-aspartate + NADPH + H+ (R02291, EC 1.2.1.11). Catalysed by aspartate-semialdehyde dehydrogenase: GFH32_01590.
3. L-Aspartate 4-semialdehyde <=> (2S,4S)-4-Hydroxy-2,3,4,5-tetrahydrodipicolinate. L-Aspartate 4-semialdehyde + Pyruvate <=> (2S,4S)-4-Hydroxy-2,3,4,5-tetrahydrodipicolinate + H2O (R10147, EC 4.3.3.7). Catalysed by 4-hydroxy-tetrahydrodipicolinate synthase: GFH32_05725.
4. (2S,4S)-4-Hydroxy-2,3,4,5-tetrahydrodipicolinate <=> 2,3,4,5-Tetrahydrodipicolinate. 2,3,4,5-Tetrahydrodipicolinate + NAD+ + H2O <=> (2S,4S)-4-Hydroxy-2,3,4,5-tetrahydrodipicolinate + NADH + H+ (R04198, EC 1.17.1.8). Catalysed by 4-hydroxy-tetrahydrodipicolinate reductase: dapB (GFH32_01790). Alternatively: 2,3,4,5-Tetrahydrodipicolinate + NADP+ + H2O <=> (2S,4S)-4-Hydroxy-2,3,4,5-tetrahydrodipicolinate + NADPH + H+ (R04199, EC 1.17.1.8). Catalysed by 4-hydroxy-tetrahydrodipicolinate reductase: dapB.
5. 2,3,4,5-Tetrahydrodipicolinate <=> LL-2,6-Diaminoheptanedioate. LL-2,6-Diaminoheptanedioate + 2-Oxoglutarate <=> 2,3,4,5-Tetrahydrodipicolinate + L-Glutamate + H2O (R07613, EC 2.6.1.83). Catalysed by LL-diaminopimelate aminotransferase: GFH32_06705.
6. LL-2,6-Diaminoheptanedioate <=> meso-2,6-Diaminoheptanedioate (R02735, EC 5.1.1.7). Catalysed by diaminopimelate epimerase: GFH32_01880.
7. meso-2,6-Diaminoheptanedioate <=> L-Lysine. meso-2,6-Diaminoheptanedioate <=> L-Lysine + CO2 (R00451, EC 4.1.1.20). Catalysed by diaminopimelate decarboxylase: lysA (GFH32_08175).

Tryptophan biosynthesis, chorismate => tryptophan (module M00023, complete in this genome):
1. Chorismate <=> Anthranilate. Chorismate + Ammonia <=> Anthranilate + Pyruvate + H2O (R00985, EC 4.1.3.27). Catalysed by anthranilate synthase component I: GFH32_16015; anthranilate synthase component II: GFH32_16020. Alternatively: Chorismate + L-Glutamine <=> Anthranilate + Pyruvate + L-Glutamate (R00986, EC 4.1.3.27). Catalysed by anthranilate synthase component I: GFH32_16015; anthranilate synthase component II: GFH32_16020.
2. Anthranilate <=> N-(5-Phospho-D-ribosyl)anthranilate. N-(5-Phospho-D-ribosyl)anthranilate + Diphosphate <=> Anthranilate + 5-Phospho-alpha-D-ribose 1-diphosphate (R01073, EC 2.4.2.18). Catalysed by anthranilate phosphoribosyltransferase: trpD (GFH32_02950).
3. N-(5-Phospho-D-ribosyl)anthranilate <=> 1-(2-Carboxyphenylamino)-1-deoxy-D-ribulose 5-phosphate (R03509, EC 5.3.1.24). Catalysed by phosphoribosylanthranilate isomerase: GFH32_02945.
4. 1-(2-Carboxyphenylamino)-1-deoxy-D-ribulose 5-phosphate <=> Indoleglycerol phosphate. 1-(2-Carboxyphenylamino)-1-deoxy-D-ribulose 5-phosphate <=> Indoleglycerol phosphate + CO2 + H2O (R03508, EC 4.1.1.48). Catalysed by indole-3-glycerol phosphate synthase: trpC (GFH32_16025).
5. Indoleglycerol phosphate <=> L-Tryptophan. L-Serine + Indoleglycerol phosphate <=> L-Tryptophan + D-Glyceraldehyde 3-phosphate + H2O (R02722, EC 4.2.1.20). Catalysed by tryptophan synthase alpha chain: GFH32_02935; tryptophan synthase beta chain: trpB (GFH32_02940).

Threonine biosynthesis, aspartate => homoserine => threonine (module M00018, complete in this genome):
1. L-Aspartate <=> 4-Phospho-L-aspartate. Reaction R00480 (GFH32_06805, GFH32_08170, thrA), as in step 1 of module M00527.
2. 4-Phospho-L-aspartate <=> L-Aspartate 4-semialdehyde. Reaction R02291 (GFH32_01590), as in step 2 of module M00527.
3. L-Aspartate 4-semialdehyde <=> L-Homoserine. L-Homoserine + NAD+ <=> L-Aspartate 4-semialdehyde + NADH + H+ (R01773, EC 1.1.1.3). Catalysed by homoserine dehydrogenase: GFH32_05710; bifunctional aspartokinase / homoserine dehydrogenase 1: thrA. Alternatively: L-Homoserine + NADP+ <=> L-Aspartate 4-semialdehyde + NADPH + H+ (R01775, EC 1.1.1.3). Catalysed by homoserine dehydrogenase: GFH32_05710; bifunctional aspartokinase / homoserine dehydrogenase 1: thrA.
4. L-Homoserine <=> O-Phospho-L-homoserine. ATP + L-Homoserine <=> ADP + O-Phospho-L-homoserine (R01771, EC 2.7.1.39). Catalysed by homoserine kinase: GFH32_14035.
5. O-Phospho-L-homoserine <=> L-Threonine. O-Phospho-L-homoserine + H2O <=> L-Threonine + Orthophosphate (R01466, EC 4.2.3.1). Catalysed by threonine synthase: GFH32_12240, thrC (GFH32_14030).

Lycopene biosynthesis, geranylgeranyl-PP => lycopene (module M00097, complete in this genome):
1. Geranylgeranyl diphosphate <=> Prephytoene diphosphate. 2 Geranylgeranyl diphosphate <=> Diphosphate + Prephytoene diphosphate (R02065, EC 2.5.1.32). Catalysed by 15-cis-phytoene synthase: GFH32_11670.
2. Prephytoene diphosphate <=> 15-cis-Phytoene. Prephytoene diphosphate <=> Diphosphate + 15-cis-Phytoene (R04218, EC 2.5.1.32). Catalysed by 15-cis-phytoene synthase: GFH32_11670.
3. 15-cis-Phytoene <=> 15,9'-dicis-Phytofluene. Reaction R09653. No gene is listed for this step.
4. 15,9'-dicis-Phytofluene <=> 9,15,9'-tricis-zeta-Carotene. Reaction R09654. No gene is listed for this step.
5. 9,15,9'-tricis-zeta-Carotene <=> 9,9'-dicis-zeta-Carotene. Reaction R09655. No gene is listed for this step.
6. 9,9'-dicis-zeta-Carotene <=> 7,9,9'-tricis-Neurosporene. Reaction R09656. No gene is listed for this step.
7. 7,9,9'-tricis-Neurosporene <=> 7,9,7',9'-tetracis-Lycopene. Reaction R09658. No gene is listed for this step.
8. 7,9,7',9'-tetracis-Lycopene <=> Lycopene. Reaction R07512. No gene is listed for this step.
9. From the product of step 2: 15-cis-Phytoene <=> all-trans-Phytofluene. 15-cis-Phytoene + Acceptor <=> all-trans-Phytofluene + Reduced acceptor (R09692, EC 1.3.99.28, 1.3.99.29, 1.3.99.31). Catalysed by phytoene desaturase: crtI (GFH32_11665).
10. all-trans-Phytofluene <=> all-trans-zeta-Carotene. all-trans-Phytofluene + Acceptor <=> all-trans-zeta-Carotene + Reduced acceptor (R04787, EC 1.3.99.28, 1.3.99.29, 1.3.99.31). Catalysed by phytoene desaturase: crtI.
11. all-trans-zeta-Carotene <=> all-trans-Neurosporene. all-trans-zeta-Carotene + Reduced acceptor + Oxygen <=> all-trans-Neurosporene + 2 H2O + Acceptor (R04798, EC 1.3.99.26, 1.3.99.28, 1.3.99.31). Catalysed by phytoene desaturase: crtI.
12. all-trans-Neurosporene <=> Lycopene. all-trans-Neurosporene + Reduced acceptor + Oxygen <=> Lycopene + Acceptor + 2 H2O (R04800, EC 1.3.99.26, 1.3.99.31). Catalysed by phytoene desaturase: crtI.

Leucine biosynthesis, 2-oxoisovalerate => 2-oxoisocaproate (module M00432, complete in this genome):
1. 3-Methyl-2-oxobutanoic acid + Acetyl-CoA <=> alpha-Isopropylmalate. alpha-Isopropylmalate + CoA <=> Acetyl-CoA + 3-Methyl-2-oxobutanoic acid + H2O (R01213, EC 2.3.3.13). Catalysed by 2-isopropylmalate synthase: GFH32_14870.
2. alpha-Isopropylmalate <=> (2R,3S)-3-Isopropylmalate. alpha-Isopropylmalate <=> 2-Isopropylmaleate + H2O (R03968, EC 4.2.1.33). Catalysed by 3-isopropylmalate/(R)-2-methylmalate dehydratase large subunit: leuC (GFH32_14845); 3-isopropylmalate/(R)-2-methylmalate dehydratase small subunit: leuD (GFH32_14855). Then: (2R,3S)-3-Isopropylmalate <=> 2-Isopropylmaleate + H2O (R04001, EC 4.2.1.33). Catalysed by 3-isopropylmalate/(R)-2-methylmalate dehydratase large subunit: leuC; 3-isopropylmalate/(R)-2-methylmalate dehydratase small subunit: leuD.
3. (2R,3S)-3-Isopropylmalate => 4-Methyl-2-oxopentanoate. (2R,3S)-3-Isopropylmalate + NAD+ <=> (2S)-2-Isopropyl-3-oxosuccinate + NADH + H+ (R04426, EC 1.1.1.85). Catalysed by 3-isopropylmalate dehydrogenase: leuB (GFH32_14865). Then: 4-Methyl-2-oxopentanoate + CO2 <=> (2S)-2-Isopropyl-3-oxosuccinate (R01652). Non-enzymatic.

dTDP-L-Rha biosynthesis, Glc-1P => dTDP-L-Rha (module M00793, complete in this genome):
1. D-Glucose 1-phosphate <=> dTDP-glucose. dTTP + D-Glucose 1-phosphate <=> Diphosphate + dTDP-glucose (R02328, EC 2.7.7.24). Catalysed by glucose-1-phosphate thymidylyltransferase: rfbA (GFH32_17270).
2. dTDP-glucose <=> dTDP-4-oxo-6-deoxy-D-glucose. dTDP-glucose <=> dTDP-4-oxo-6-deoxy-D-glucose + H2O (R06513, EC 4.2.1.46). Catalysed by dTDP-glucose 4,6-dehydratase: GFH32_16570, rfbB (GFH32_17285).
3. dTDP-4-oxo-6-deoxy-D-glucose <=> dTDP-4-dehydro-beta-L-rhamnose (R06514, EC 5.1.3.13). Catalysed by dTDP-4-dehydrorhamnose 3,5-epimerase: rfbC (GFH32_17280).
4. dTDP-4-dehydro-beta-L-rhamnose <=> dTDP-L-rhamnose. dTDP-L-rhamnose + NADP+ <=> dTDP-4-dehydro-beta-L-rhamnose + NADPH + H+ (R02777, EC 1.1.1.133). Catalysed by dTDP-4-dehydrorhamnose reductase: GFH32_03030, rfbD (GFH32_17275).

C10-C20 isoprenoid biosynthesis, bacteria (module M00364, complete in this genome):
1. Dimethylallyl diphosphate + Isopentenyl diphosphate <=> Geranyl diphosphate. Dimethylallyl diphosphate + Isopentenyl diphosphate <=> Diphosphate + Geranyl diphosphate (R01658, EC 2.5.1.1). Catalysed by geranylgeranyl diphosphate synthase, type II: GFH32_14550.
2. Geranyl diphosphate + Isopentenyl diphosphate <=> trans,trans-Farnesyl diphosphate. Geranyl diphosphate + Isopentenyl diphosphate <=> Diphosphate + trans,trans-Farnesyl diphosphate (R02003, EC 2.5.1.10). Catalysed by geranylgeranyl diphosphate synthase, type II: GFH32_14550.
3. trans,trans-Farnesyl diphosphate + Isopentenyl diphosphate <=> Geranylgeranyl diphosphate. trans,trans-Farnesyl diphosphate + Isopentenyl diphosphate <=> Diphosphate + Geranylgeranyl diphosphate (R02061, EC 2.5.1.29). Catalysed by geranylgeranyl diphosphate synthase, type II: GFH32_14550.

Cysteine biosynthesis, serine => cysteine (module M00021, complete in this genome):
1. L-Serine <=> O-Acetyl-L-serine. L-Serine + Acetyl-CoA <=> O-Acetyl-L-serine + CoA (R00586, EC 2.3.1.30). Catalysed by serine O-acetyltransferase: GFH32_04070, GFH32_17220.
2. O-Acetyl-L-serine + Hydrogen sulfide <=> L-Cysteine. O-Acetyl-L-serine + Hydrogen sulfide <=> L-Cysteine + Acetate (R00897, EC 2.5.1.47). Catalysed by cysteine synthase: GFH32_12790.

Riboflavin biosynthesis, plants and bacteria, GTP => riboflavin/FMN/FAD (module M00125, partly present):
1. GTP <=> 2,5-Diamino-6-(5-phospho-D-ribosylamino)pyrimidin-4(3H)-one. GTP + 4 H2O <=> Formate + 2,5-Diamino-6-(5-phospho-D-ribosylamino)pyrimidin-4(3H)-one + 2 Orthophosphate (R00425, EC 3.5.4.25). Catalysed by 3,4-dihydroxy 2-butanone 4-phosphate synthase / GTP cyclohydrolase II: GFH32_14175.
2. 2,5-Diamino-6-(5-phospho-D-ribosylamino)pyrimidin-4(3H)-one <=> 5-Amino-6-(5'-phosphoribosylamino)uracil. 2,5-Diamino-6-(5-phospho-D-ribosylamino)pyrimidin-4(3H)-one + H2O <=> 5-Amino-6-(5'-phosphoribosylamino)uracil + Ammonia (R03459, EC 3.5.4.26). Catalysed by diaminohydroxyphosphoribosylaminopyrimidine deaminase / 5-amino-6-(5-phosphoribosylamino)uracil reductase: ribD (GFH32_06370).
3. 5-Amino-6-(5'-phosphoribosylamino)uracil <=> 5-Amino-6-(5'-phospho-D-ribitylamino)uracil. 5-Amino-6-(5'-phospho-D-ribitylamino)uracil + NADP+ <=> 5-Amino-6-(5'-phosphoribosylamino)uracil + NADPH + H+ (R03458, EC 1.1.1.193). Catalysed by diaminohydroxyphosphoribosylaminopyrimidine deaminase / 5-amino-6-(5-phosphoribosylamino)uracil reductase: ribD.
4. 5-Amino-6-(5'-phospho-D-ribitylamino)uracil <=> 5-Amino-6-(1-D-ribitylamino)uracil. Reaction R07280. No gene is listed for this step.
5. New starting compound: D-Ribulose 5-phosphate <=> L-3,4-Dihydroxybutan-2-one 4-phosphate. D-Ribulose 5-phosphate <=> L-3,4-Dihydroxybutan-2-one 4-phosphate + Formate (R07281, EC 4.1.99.12). Catalysed by 3,4-dihydroxy 2-butanone 4-phosphate synthase / GTP cyclohydrolase II: GFH32_14175.
6. 5-Amino-6-(1-D-ribitylamino)uracil + L-3,4-Dihydroxybutan-2-one 4-phosphate <=> 6,7-Dimethyl-8-(D-ribityl)lumazine. 5-Amino-6-(1-D-ribitylamino)uracil + L-3,4-Dihydroxybutan-2-one 4-phosphate <=> 6,7-Dimethyl-8-(D-ribityl)lumazine + 2 H2O + Orthophosphate (R04457, EC 2.5.1.78). Catalysed by 6,7-dimethyl-8-ribityllumazine synthase: GFH32_16180.
7. 6,7-Dimethyl-8-(D-ribityl)lumazine <=> Riboflavin. 2 6,7-Dimethyl-8-(D-ribityl)lumazine <=> Riboflavin + 5-Amino-6-(1-D-ribitylamino)uracil (R00066, EC 2.5.1.9). Catalysed by riboflavin synthase: GFH32_09700.
8. Riboflavin <=> FMN. ATP + Riboflavin <=> ADP + FMN (R00549, EC 2.7.1.26). Catalysed by riboflavin kinase / FMN adenylyltransferase: GFH32_09320.
9. FMN <=> FAD. ATP + FMN <=> Diphosphate + FAD (R00161, EC 2.7.7.2). Catalysed by riboflavin kinase / FMN adenylyltransferase: GFH32_09320.

Siroheme biosynthesis, glutamyl-tRNA => siroheme (module M00846, partly present):
1. L-Glutamyl-tRNA(Glu) <=> (S)-4-Amino-5-oxopentanoate. Reaction R04109 (hemA), as in step 2 of module M00121.
2. (S)-4-Amino-5-oxopentanoate <=> 5-Aminolevulinate. Reaction R02272 (GFH32_12210, hemL, GFH32_16790), as in step 3 of module M00121.
3. 5-Aminolevulinate <=> Porphobilinogen. Reaction R00036 (hemB), as in step 4 of module M00121.
4. Porphobilinogen <=> Hydroxymethylbilane. Reaction R00084 (hemC), as in step 5 of module M00121.
5. Hydroxymethylbilane <=> Uroporphyrinogen III. Reaction R03165 (GFH32_15955), as in step 6 of module M00121.
6. Uroporphyrinogen III <=> Precorrin 2. 2 S-Adenosyl-L-methionine + Uroporphyrinogen III <=> 2 S-Adenosyl-L-homocysteine + Precorrin 2 (R03194, EC 2.1.1.107). Catalysed by uroporphyrin-III C-methyltransferase: cobA (GFH32_09790).
7. Precorrin 2 <=> Sirohydrochlorin. Precorrin 2 + NAD+ <=> Sirohydrochlorin + NADH + H+ (R03947, EC 1.3.1.76). Catalysed by precorrin-2 dehydrogenase: GFH32_09785.
8. Sirohydrochlorin <=> Siroheme. Reaction R02864. No gene is listed for this step.

Shikimate pathway, phosphoenolpyruvate + erythrose-4P => chorismate (module M00022, partly present):
1. Phosphoenolpyruvate + D-Erythrose 4-phosphate <=> 2-Dehydro-3-deoxy-D-arabino-heptonate 7-phosphate. Reaction R01826. No gene is listed for this step.
2. 2-Dehydro-3-deoxy-D-arabino-heptonate 7-phosphate <=> 3-Dehydroquinate. 2-Dehydro-3-deoxy-D-arabino-heptonate 7-phosphate <=> 3-Dehydroquinate + Orthophosphate (R03083, EC 4.2.3.4). Catalysed by 3-dehydroquinate synthase: aroB (GFH32_07175), GFH32_14665.
3. 3-Dehydroquinate <=> 3-Dehydroshikimate. 3-Dehydroquinate <=> 3-Dehydroshikimate + H2O (R03084, EC 4.2.1.10). Catalysed by 3-dehydroquinate dehydratase II: aroQ (GFH32_04980).
4. 3-Dehydroshikimate <=> Shikimate. Reaction R02413. No gene is listed for this step.
5. Shikimate <=> Shikimate 3-phosphate. ATP + Shikimate <=> ADP + Shikimate 3-phosphate (R02412, EC 2.7.1.71). Catalysed by shikimate kinase: GFH32_04045.
6. Shikimate 3-phosphate <=> 5-O-(1-Carboxyvinyl)-3-phosphoshikimate. Phosphoenolpyruvate + Shikimate 3-phosphate <=> Orthophosphate + 5-O-(1-Carboxyvinyl)-3-phosphoshikimate (R03460, EC 2.5.1.19). Catalysed by 3-phosphoshikimate 1-carboxyvinyltransferase: aroA (GFH32_04865).
7. 5-O-(1-Carboxyvinyl)-3-phosphoshikimate <=> Chorismate. 5-O-(1-Carboxyvinyl)-3-phosphoshikimate <=> Chorismate + Orthophosphate (R01714, EC 4.2.3.5). Catalysed by chorismate synthase: aroC (GFH32_04860).

Glyoxylate cycle (module M00012, partly present):
1. Acetyl-CoA + Oxaloacetate <=> Citrate. Citrate + CoA <=> Acetyl-CoA + H2O + Oxaloacetate (R00351, EC 2.3.3.1, 2.3.3.5). Catalysed by citrate synthase: GFH32_03690; 2-methylcitrate synthase: prpC (GFH32_08100).
2. Citrate <=> cis-Aconitate. Citrate <=> cis-Aconitate + H2O (R01325, EC 4.2.1.3). Catalysed by aconitate hydratase: GFH32_10820.
3. cis-Aconitate <=> Isocitrate. Isocitrate <=> cis-Aconitate + H2O (R01900, EC 4.2.1.3). Catalysed by aconitate hydratase: GFH32_10820.
4. Isocitrate <=> Glyoxylate. Reaction R00479. No gene is listed for this step.
5. Acetyl-CoA + Glyoxylate => (S)-Malate. Reaction R00472 or R00473 then R10612. No gene is listed for this step.
6. (S)-Malate <=> Oxaloacetate. (S)-Malate + NAD+ <=> Oxaloacetate + NADH + H+ (R00342, EC 1.1.1.37). Catalysed by malate dehydrogenase: GFH32_12690.

Pantothenate biosynthesis, valine/L-aspartate => pantothenate (module M00119, partly present):
1. L-Valine <=> 3-Methyl-2-oxobutanoic acid. Reaction R01214 (GFH32_02625, GFH32_08505, GFH32_14815), as in step 5 of module M00019.
2. 3-Methyl-2-oxobutanoic acid <=> 2-Dehydropantoate. 5,10-Methylenetetrahydrofolate + 3-Methyl-2-oxobutanoic acid + H2O <=> Tetrahydrofolate + 2-Dehydropantoate (R01226, EC 2.1.2.11). Catalysed by 3-methyl-2-oxobutanoate hydroxymethyltransferase: panB (GFH32_05530).
3. 2-Dehydropantoate <=> (R)-Pantoate. Reaction R02472. No gene is listed for this step.
4. New starting compound: L-Aspartate <=> beta-Alanine. L-Aspartate <=> beta-Alanine + CO2 (R00489, EC 4.1.1.11). Catalysed by aspartate 1-decarboxylase: GFH32_09295, GFH32_14600.
5. (R)-Pantoate + beta-Alanine <=> Pantothenate. ATP + (R)-Pantoate + beta-Alanine <=> AMP + Diphosphate + Pantothenate (R02473, EC 6.3.2.1). Catalysed by pantoate--beta-alanine ligase: GFH32_14595.

Ornithine-ammonia cycle (module M00978, partly present):
1. Ammonia <=> L-Glutamine. ATP + L-Glutamate + Ammonia <=> ADP + Orthophosphate + L-Glutamine (R00253, EC 6.3.1.2). Catalysed by glutamine synthetase: GFH32_08390.
2. L-Glutamine <=> Carbamoyl phosphate. 2 ATP + L-Glutamine + HCO3- + H2O <=> 2 ADP + Orthophosphate + L-Glutamate + Carbamoyl phosphate (R00575, EC 6.3.5.5). Catalysed by carbamoyl-phosphate synthase large subunit: carB (GFH32_15465); carbamoyl-phosphate synthase small subunit: carA (GFH32_13380).
3. Carbamoyl phosphate <=> L-Citrulline. Reaction R01398. No gene is listed for this step.
4. L-Citrulline <=> N-(L-Arginino)succinate. ATP + L-Citrulline + L-Aspartate <=> AMP + Diphosphate + N-(L-Arginino)succinate (R01954, EC 6.3.4.5). Catalysed by argininosuccinate synthase: argG (GFH32_15545).
5. N-(L-Arginino)succinate <=> L-Arginine. N-(L-Arginino)succinate <=> Fumarate + L-Arginine (R01086, EC 4.3.2.1). Catalysed by argininosuccinate lyase: argH (GFH32_02810).
6. L-Arginine <=> CO2 + Ammonia. Reaction R13308. No gene is listed for this step.

Phenylalanine biosynthesis, chorismate => phenylpyruvate => phenylalanine (module M00024, partly present):
1. Chorismate <=> Prephenate (R01715, EC 5.4.99.5). Catalysed by chorismate mutase: GFH32_04870.
2. Prephenate <=> Phenylpyruvate. Prephenate <=> Phenylpyruvate + H2O + CO2 (R01373, EC 4.2.1.51). Catalysed by prephenate dehydratase: GFH32_04875.
3. Phenylpyruvate <=> L-Phenylalanine. L-Phenylalanine + 2-Oxoglutarate <=> Phenylpyruvate + L-Glutamate (R00694, EC 2.6.1.1, 2.6.1.9). Catalysed by aspartate aminotransferase: GFH32_09880, GFH32_10425; histidinol-phosphate aminotransferase: hisC.

Trehalose biosynthesis, D-glucose-1P => trehalose (module M00565, partly present):
1. D-Glucose 1-phosphate <=> ADP-glucose. ATP + D-Glucose 1-phosphate <=> Diphosphate + ADP-glucose (R00948, EC 2.7.7.27). Catalysed by glucose-1-phosphate adenylyltransferase: GFH32_06460.
2. ADP-glucose <=> Amylose. ADP-glucose + Amylose <=> ADP + Amylose (R02421, EC 2.4.1.21). Catalysed by starch synthase: GFH32_06455, GFH32_14590.
3. Amylose <=> Starch (R02110, EC 2.4.1.18). Catalysed by 1,4-alpha-glucan branching enzyme: glgB (GFH32_06450).
4. Starch <=> Maltodextrin. Reaction R11261. No gene is listed for this step.
5. Maltodextrin <=> 1-alpha-D-[(1->4)-alpha-D-Glucosyl](n-1)-alpha-D-glucopyranoside. Reaction R01824. No gene is listed for this step.
6. 1-alpha-D-[(1->4)-alpha-D-Glucosyl](n-1)-alpha-D-glucopyranoside <=> alpha,alpha-Trehalose. Reaction R11256. No gene is listed for this step.

Zeaxanthin biosynthesis, lycopene => beta-carotene => zeaxanthin (module M01045, partly present):
1. Lycopene <=> gamma-Carotene. Reaction R05341. No gene is listed for this step.
2. gamma-Carotene <=> beta-Carotene. Reaction R03824. No gene is listed for this step.
3. beta-Carotene <=> beta-Cryptoxanthin. beta-Carotene + 2 Reduced ferredoxin + H+ + Oxygen <=> beta-Cryptoxanthin + 2 Oxidized ferredoxin + H2O (R07558, EC 1.14.15.24). Catalysed by beta-carotene 3-hydroxylase: GFH32_11680.
4. beta-Cryptoxanthin <=> Zeaxanthin. beta-Cryptoxanthin + 2 Reduced ferredoxin + H+ + Oxygen <=> Zeaxanthin + 2 Oxidized ferredoxin + H2O (R07559, EC 1.14.15.24). Catalysed by beta-carotene 3-hydroxylase: GFH32_11680.

Further reactions:
* 3-Oxo-OPC8-CoA <=> OPC6-CoA. OPC6-CoA + Acetyl-CoA <=> CoA + 3-Oxo-OPC8-CoA (R07891, EC 2.3.1.16). Catalysed by acetyl-CoA acyltransferase: GFH32_15810.
* 3-Oxo-OPC6-CoA <=> OPC4-CoA. OPC4-CoA + Acetyl-CoA <=> CoA + 3-Oxo-OPC6-CoA (R07895, EC 2.3.1.16). Catalysed by acetyl-CoA acyltransferase: GFH32_15810.
* 3-Oxo-OPC4-CoA <=> (+)-7-Isojasmonic acid CoA. (+)-7-Isojasmonic acid CoA + Acetyl-CoA <=> CoA + 3-Oxo-OPC4-CoA (R07899, EC 2.3.1.16). Catalysed by acetyl-CoA acyltransferase: GFH32_15810.
* Acetyl-CoA <=> Acetoacetyl-CoA. 2 Acetyl-CoA <=> CoA + Acetoacetyl-CoA (R00238, EC 2.3.1.16, 2.3.1.9). Catalysed by acetyl-CoA C-acetyltransferase: GFH32_14790; acetyl-CoA acyltransferase: GFH32_15810.
* trans-Anhydromevalonate 5-phosphate <=> Isopentenyl phosphate. trans-Anhydromevalonate 5-phosphate <=> Isopentenyl phosphate + CO2 (R12895, EC 4.1.1.126). Catalysed by flavin prenyltransferase: GFH32_06390.
* 1,4-Dihydroxy-2-naphthoyl-CoA <=> 1,4-Dihydroxy-2-naphthoate. 1,4-Dihydroxy-2-naphthoyl-CoA + H2O <=> 1,4-Dihydroxy-2-naphthoate + CoA (R07262, EC 3.1.2.28). Catalysed by 1,4-dihydroxy-2-naphthoyl-CoA hydrolase: GFH32_01830.
* Hydrogen peroxide <=> Oxygen. 2 Hydrogen peroxide <=> Oxygen + 2 H2O (R00009, EC 1.11.1.6). Catalysed by catalase: GFH32_12565.
* Glycine <=> L-Serine. 5,10-Methylenetetrahydrofolate + Glycine + H2O <=> Tetrahydrofolate + L-Serine (R00945, EC 2.1.2.1). Catalysed by glycine hydroxymethyltransferase: GFH32_03065.
* Hydroxypyruvate <=> D-Glycerate. D-Glycerate + NAD+ <=> Hydroxypyruvate + NADH + H+ (R01388, EC 1.1.1.26). Catalysed by glyoxylate reductase: GFH32_12190.
* Glycine <=> Ammonia. Glycine + Tetrahydrofolate + NAD+ <=> 5,10-Methylenetetrahydrofolate + Ammonia + CO2 + NADH + H+ (R01221, EC 1.4.1.27). Catalysed by glycine cleavage system P protein (glycine dehydrogenase): gcvP (GFH32_00225); dihydrolipoyl dehydrogenase: lpdA (GFH32_02860), lpdA (GFH32_02875); glycine cleavage system T protein (aminomethyltransferase): gcvT (GFH32_00145); glycine cleavage system H protein: gcvH (GFH32_18030).
* Demethylmenaquinol <=> Menaquinol. Demethylmenaquinol + S-Adenosyl-L-methionine <=> Menaquinol + S-Adenosyl-L-homocysteine (R09736, EC 2.1.1.163). Catalysed by demethylmenaquinone methyltransferase / 2-methoxy-6-polyprenyl-1,4-benzoquinol methylase: ubiE (GFH32_04805).
* 4-Hydroxybenzoate + all-trans-Polyprenyl diphosphate <=> 4-Hydroxy-3-polyprenylbenzoate. all-trans-Polyprenyl diphosphate + 4-Hydroxybenzoate <=> 4-Hydroxy-3-polyprenylbenzoate + Diphosphate (R05000, EC 2.5.1.39). Catalysed by 4-hydroxybenzoate polyprenyltransferase: GFH32_09915.
* 4-Hydroxy-3-polyprenylbenzoate <=> 2-Polyprenylphenol. 2-Polyprenylphenol + CO2 <=> 4-Hydroxy-3-polyprenylbenzoate (R04985, EC 4.1.1.98). Catalysed by 4-hydroxy-3-polyprenylbenzoate decarboxylase: GFH32_05100; flavin prenyltransferase: GFH32_06390.
* 2-Methoxy-6-all-trans-polyprenyl-1,4-benzoquinol <=> 5-Methoxy-2-methyl-3-(all-trans-polyprenyl)benzene-1,4-diol. S-Adenosyl-L-methionine + 2-Methoxy-6-all-trans-polyprenyl-1,4-benzoquinol <=> S-Adenosyl-L-homocysteine + 5-Methoxy-2-methyl-3-(all-trans-polyprenyl)benzene-1,4-diol (R09737, EC 2.1.1.201). Catalysed by demethylmenaquinone methyltransferase / 2-methoxy-6-polyprenyl-1,4-benzoquinol methylase: ubiE.
* 3,4-Dihydroxy-L-phenylalanine <=> 4,5-seco-Dopa. 3,4-Dihydroxy-L-phenylalanine + Oxygen <=> 4,5-seco-Dopa (R08836, EC 1.13.11.-). Catalysed by 4,5-DOPA dioxygenase extradiol: ygiD (GFH32_11170).
* D-Fructose 6-phosphate <=> D-Mannose 6-phosphate. D-Mannose 6-phosphate <=> D-Fructose 6-phosphate (R00772, EC 5.3.1.8). Catalysed by mannose-6-phosphate isomerase: GFH32_14350.
* D-Mannose 6-phosphate <=> D-Mannose 1-phosphate (R01818, EC 5.4.2.8). Catalysed by phosphomannomutase: glmM (GFH32_05175).
* D-Mannose 1-phosphate <=> GDP-mannose. GTP + D-Mannose 1-phosphate <=> Diphosphate + GDP-mannose (R00885, EC 2.7.7.13). Catalysed by mannose-1-phosphate guanylyltransferase: GFH32_17295.
* Anthraniloyl-CoA <=> 2-Methylquinolin-4-ol. Anthraniloyl-CoA + 2 Malonyl-CoA <=> 2-Methylquinolin-4-ol + 3 CO2 + 3 CoA (R12049, EC 2.3.1.-). Catalysed by acyl carrier protein: GFH32_06105, GFH32_06135, GFH32_15355.
* Indoleglycerol phosphate <=> Indole. Indoleglycerol phosphate <=> Indole + D-Glyceraldehyde 3-phosphate (R02340, EC 4.2.1.20). Catalysed by tryptophan synthase alpha chain: GFH32_02935; tryptophan synthase beta chain: trpB.
* L-Methionine <=> S-Adenosyl-L-methionine. Orthophosphate + Diphosphate + S-Adenosyl-L-methionine <=> ATP + L-Methionine + H2O (R00177, EC 2.5.1.6). Catalysed by S-adenosylmethionine synthetase: GFH32_17530.
* alpha-Carotene <=> Zeinoxanthin. alpha-Carotene + 2 Reduced ferredoxin + H+ + Oxygen <=> Zeinoxanthin + 2 Oxidized ferredoxin + H2O (R07530, EC 1.14.15.24). Catalysed by beta-carotene 3-hydroxylase: GFH32_11680.
* Canthaxanthin <=> Phoenicoxanthin. Canthaxanthin + 2 Reduced ferredoxin + H+ + Oxygen <=> Phoenicoxanthin + 2 Oxidized ferredoxin + H2O (R07568, EC 1.14.15.24). Catalysed by beta-carotene 3-hydroxylase: GFH32_11680.
* Phoenicoxanthin <=> Astaxanthin. Phoenicoxanthin + 2 Reduced ferredoxin + H+ + Oxygen <=> Astaxanthin + 2 Oxidized ferredoxin + H2O (R07572, EC 1.14.15.24). Catalysed by beta-carotene 3-hydroxylase: GFH32_11680.
